Reactions with no subsystem in Escherichia coli 1357
Subsystem of AGORA2 Escherichia coli 1357, a genome-scale metabolic model of Escherichia coli 1357, version 2.01. It holds 36 reactions and 11 genes.

- ADP [cytosol] + 4 H+ [periplasm] + phosphate [cytosol] -> ATP [cytosol] + H2O [cytosol] + 3 H+ [cytosol]. ATP synthase (four protons for one ATP), periplasmatic, no gene assigned.
- 2 H+ [cytosol] + 0.5 O2 [cytosol] + Ubiquinol-8 [cytosol] -> H2O [cytosol] + 2 H+ [periplasm] + Ubiquinone-8 [cytosol]. cytochrome oxidase bd (ubiquinol-8: 2 protons), periplasmatic, no gene assigned.
- Formate [cytosol] + 3 H+ [cytosol] + Ubiquinone-8 [cytosol] -> CO2 [cytosol] + 2 H+ [periplasm] + Ubiquinol-8 [cytosol]. formate dehydrogenase (quinone-8: 2 protons), periplasmatic, no gene assigned.
- Reduced FMN + Isethionic acid + O2 -> FMN + glycolaldehyde + H2O + H+ + Sulfite in the cytosol. FMNH2-dependent monooxygenase (EC 1.14.14.5), encoded by ECOK1357_RS17915.
- Reduced FMN + methanesulfonate + O2 -> formaldehyde + FMN + H2O + H+ + Sulfite in the cytosol. FMNH2-dependent monooxygenase (methanesulfonate) (EC 1.14.14.34, 1.14.14.5, 1.14.14.), encoded by ECOK1357_RS17915.
- ethanesulfonate + Reduced FMN + O2 -> Acetaldehyde + FMN + H2O + H+ + Sulfite in the cytosol. FMNH2-dependent monooxygenase (ethanesulfonate), encoded by ECOK1357_RS17915.
- butanesulfonate + Reduced FMN + O2 -> Butanal + FMN + H2O + H+ + Sulfite in the cytosol. FMNH2-dependent monooxygenase (butanesulfonate) (EC 1.14.14.5), encoded by ECOK1357_RS17915.
- Reduced FMN + hexanesulfonate + O2 -> FMN + H2O + H+ + hexanal + Sulfite in the cytosol. FMN-dependent monooxygenase (hexanesulfonate), encoded by ECOK1357_RS17915.
- Reduced FMN + O2 + sulfoacetate -> FMN + glyoxylate + H2O + H+ + Sulfite in the cytosol. FMNH2-dependent monooxygenase (sulfoacetate), encoded by ECOK1357_RS17915.
- Reduced ferredoxin + NADP+ -> Oxidized ferredoxin + H+ + NADPH in the cytosol. frdo (EC 1.18.1.2), encoded by ECOK1357_RS04445.
- Reduced ferredoxin -> Oxidized ferredoxin + Hydrogen in the cytosol. hydrogen:ferredoxin oxidoreductase (EC 1.12.7.2), no gene assigned.
- Hydrogen [cytosol] + 2 H+ [cytosol] + Ubiquinone-8 [cytosol] -> 2 H+ [periplasm] + Ubiquinol-8 [cytosol]. hydrogenase (ubiquinone-8: 2 protons), periplasmatic, no gene assigned.
- Hydrogen [cytosol] + 2 H+ [cytosol] + Menaquinone 8 [cytosol] -> 2 H+ [periplasm] + Menaquinol 8 [cytosol]. Hydrogenase (menaquinone8: 2 protons), periplasmatic, no gene assigned.
- 4 H+ [cytosol] + Menaquinol 8 [cytosol] + 0.5 O2 [cytosol] -> H2O [cytosol] + 4 H+ [periplasm] + Menaquinone 8 [cytosol]. Cytochrome oxidase, proton pump (Menaquinol), periplasmatic, no gene assigned.
- H+ + Menaquinone 8 + NADH -> Menaquinol 8 + NAD+ in the cytosol. NADH dehydrogenase (menaquinone-8 & 0 protons) (EC 1.6.5.3), encoded by ECOK1357_RS18705.
- 2 H+ [cytosol] + Menaquinol 8 [cytosol] + 0.5 O2 [cytosol] -> H2O [cytosol] + 2 H+ [periplasm] + Menaquinone 8 [cytosol]. cytochrome oxidase bd (menaquinol-8: 2 protons), periplasmatic, no gene assigned.
- 0.0079397 10-Formyltetrahydrofolate + 0.0079397 2-Demethylmenaquinone 8 + 0.0079397 5-Methyltetrahydrofolate + 0.0079397 acyl carrier protein + 0.0018061 Peptidoglycan polymer (n subunits) + 0.0079397 Adenosylcobalamin + 0.26756 L-alanine + 0.0079397 S-Adenosyl-L-methionine + 0.1934 L-arginine + 0.14833 L-asparagine + 0.14833 L-aspartate + 41.2914 ATP + 0.0079397 calcium(2+) + 0.0079397 Chloride + 0.0085871 cardiolipin (tetraoctadecanoyl, n-C18:0) + 0.0085871 cardiolipin (14-methyl-hexadecanoyl, anteiso-C17) + 0.0085871 cardiolipin (15-methyl-hexadecanoyl, iso-C17) + 0.0079397 CoA + 0.0079397 Co2+ + 0.025039 core oligosaccharide lipid A + 0.026124 CTP + 0.0079397 Cu2+ + 0.056954 L-cysteine + 0.013275 dATP + 0.013598 dCTP + 0.013598 dGTP + DNA replication + 0.013275 dTTP + 0.0079397 FAD + 0.0079397 Fe2+ + 0.0079397 Fe3+ + 0.261 L-glutamine + 0.261 L-glutamate + 0.40933 Glycine + 0.0079397 Reduced glutathione + 0.042403 GTP + 41.257 H+ + 0.081948 L-histidine + 0.27043 L-isoleucine + 0.0079397 potassium + 0.02504 KDO(2)-lipid IV(A) with laurate + 0.34746 L-leucine + 0.3237 L-lysine + 0.1135 L-methionine + 0.0079397 magnesium + 0.0079397 Mn2+ + 0.0079397 Menaquinone 8 + 0.0079397 NAD+ + 0.0079397 NADP+ + 0.0085871 phosphatidylethanolamine (dioctadecanoyl, n-C18:0) + 0.0085871 Phosphatidylethanolamine (14-methyl-hexadecanoyl, anteiso-C17) + 0.0085871 Phosphatidylethanolamine (15-methyl-hexadecanoyl, iso-C17) + 0.0085871 Phosphatidylglycerol (dioctadecanoyl, n-C18:0) + 0.0085871 Phosphatidylglycerol (14-methyl-hexadecanoyl, anteiso-C17) + 0.0085871 Phosphatidylglycerol (15-methyl-hexadecanoyl, iso-C17) + 0.17619 L-phenylalanine + 0.0079397 Protoheme + 0.16103 L-proline + Protein biosynthesis + 0.0079397 Putrescine + 0.0079397 Pyridoxal 5-phosphate + 0.0079397 Ubiquinone-8 + 0.0079397 Riboflavin + RNA transcription + 0.21675 L-serine + 0.0079397 Siroheme + 0.0079397 sulfate + 0.0079397 Spermidine + 0.0079397 5,6,7,8-Tetrahydrofolate + 0.0079397 Thiamine diphosphate + 0.18684 L-threonine + 0.054496 L-tryptophan + 0.11104 L-tyrosine + 0.0018061 Undecaprenyl diphosphate + 0.028225 UTP + 0.30772 L-valine + 0.0079397 Zinc -> 0.0072242 Peptidoglycan polymer (n-1 subunits) + 41.257 ADP + 0.0079397 apoprotein + Produced biomass + 0.0079397 Cobinamide + 0.0079397 5,6-Dimethylbenzimidazole + 45.354 H2O + 41.2491 phosphate + 0.18489 Diphosphate in the cytosol. bio1, no gene assigned.
- Dimethyl sulfoxide + Menaquinol 8 -> Dimethyl sulfide + H2O + Menaquinone 8 in the cytosol. Dimethyl sulfoxide reductase (Menaquinol 8) (EC 1.8.5.3), encoded by ECOK1357_RS17715 and ECOK1357_RS17710 and ECOK1357_RS17720.
- Dimethyl sulfoxide [periplasm] + Menaquinol 8 [cytosol] -> Dimethyl sulfide [periplasm] + H2O [periplasm] + Menaquinone 8 [cytosol]. Dimethyl sulfoxide reductase (Menaquinol), periplasmatic, no gene assigned.
- 2 H+ [periplasm] + 3 Menaquinol 8 [cytosol] + Nitrite [periplasm] -> 2 H2O [periplasm] + 3 Menaquinone 8 [cytosol] + Ammonium [periplasm]. Ammonia-forming cytochrome c nitrite reductase, periplasmic (Menaquinol), periplasmatic, no gene assigned.
- 2 H+ [cytosol] + Menaquinol 8 [cytosol] + Nitrate [cytosol] -> H2O [cytosol] + 2 H+ [periplasm] + Menaquinone 8 [cytosol] + Nitrite [cytosol]. Nitrate reductase (Menaquinol-8), periplasmatic, no gene assigned.
- 6 Ferricytochrome c + 2 H2O + Ammonium <-> 6 Ferrocytochrome C + 8 H+ + Nitrite in the cytosol. Cytochrome c nitrite reductase (EC 1.7.2.2), encoded by ECOK1357_RS03700.
- Menaquinol 8 [cytosol] + Nitrate [periplasm] -> H2O [periplasm] + Menaquinone 8 [cytosol] + Nitrite [periplasm]. Respiratory nitrate reductase, periplasmic (Menaquinol), periplasmatic, no gene assigned.
- 2 H+ [periplasm] + Nitrite [periplasm] + 3 Ubiquinol-8 [cytosol] -> 2 H2O [periplasm] + Ammonium [periplasm] + 3 Ubiquinone-8 [cytosol]. Ammonia-forming cytochrome c nitrite reductase, periplasmic (Ubiquinol), periplasmatic, no gene assigned.
- H+ + Menaquinol 8 + Trimethylamine N-oxide -> H2O + Menaquinone 8 + trimethylamine in the cytosol. Trimethylamine N-oxide reductase (menaquinol 8) (EC 1.6.6.9), encoded by ECOK1357_RS17715 and ECOK1357_RS17710 and ECOK1357_RS17720.
- H+ [periplasm] + Menaquinol 8 [cytosol] + Trimethylamine N-oxide [periplasm] -> H2O [periplasm] + Menaquinone 8 [cytosol] + trimethylamine [periplasm]. Trimethylamine N-oxide reductase menaquinol 8 (extracellular) irreversible, periplasmatic, no gene assigned.
- 2-Demethylmenaquinol 8 [cytosol] + H+ [periplasm] + Trimethylamine N-oxide [periplasm] <-> 2-Demethylmenaquinone 8 [cytosol] + H2O [periplasm] + trimethylamine [periplasm]. Trimethylamine N-oxide reductase demethylmenaquinol 8 (extracellular), periplasmatic, no gene assigned.
- 2-Demethylmenaquinone 8 + Hydrogen -> 2-Demethylmenaquinol 8 in the cytosol. Hydrogenase (Demethylmenaquinone-8: 2 protons) (EC 1.12.99.6), encoded by (ECOK1357_RS18095 or ECOK1357_RS08785) and (ECOK1357_RS08770 or ECOK1357_RS18090).
- 2-Demethylmenaquinol 8 + Dimethyl sulfoxide -> 2-Demethylmenaquinone 8 + Dimethyl sulfide + H2O in the cytosol. Dimethyl sulfoxide reductase (Demethylmenaquinol 8) (EC 1.8.5.3), encoded by ECOK1357_RS17715 and ECOK1357_RS17720 and ECOK1357_RS17710.
- 2-Demethylmenaquinone 8 + H+ + NADH -> 2-Demethylmenaquinol 8 + NAD+ in the cytosol. NADH dehydrogenase (demethylmenaquinone-8 & 0 protons) (EC 1.6.5.3), encoded by ECOK1357_RS18705.
- 2-Demethylmenaquinol 8 [cytosol] + Dimethyl sulfoxide [periplasm] -> 2-Demethylmenaquinone 8 [cytosol] + Dimethyl sulfide [periplasm] + H2O [periplasm]. Dimethyl sulfoxide reductase (2-demethylmenaquinone), periplasmatic, no gene assigned.
- 2-Demethylmenaquinol 8 + H+ + Trimethylamine N-oxide -> 2-Demethylmenaquinone 8 + H2O + trimethylamine in the cytosol. Trimethylamine N-oxide reductase (demethylmenaquinol 8) (EC 1.6.6.9), encoded by ECOK1357_RS17715 and ECOK1357_RS17710 and ECOK1357_RS17720.
- H+ + NADH + Ubiquinone-8 -> NAD+ + Ubiquinol-8 in the cytosol. NADH dehydrogenase (ubiquinone-8 ) (EC 1.6.5.3), encoded by ECOK1357_RS18705.
- 4.5 H+ [cytosol] + NADH [cytosol] + Ubiquinone-8 [cytosol] -> 3.5 H+ [periplasm] + NAD+ [cytosol] + Ubiquinol-8 [cytosol]. NADH dehydrogenase (ubiquinone-8 & 3.5 protons), periplasmatic, no gene assigned.
- 2 H+ [cytosol] + Nitrate [cytosol] + Ubiquinol-8 [cytosol] -> H2O [cytosol] + 2 H+ [periplasm] + Nitrite [cytosol] + Ubiquinone-8 [cytosol]. Nitrate reductase (Ubiquinol-8), periplasmatic, no gene assigned.
- Nitrate [periplasm] + Ubiquinol-8 [cytosol] -> H2O [periplasm] + Nitrite [periplasm] + Ubiquinone-8 [cytosol]. Respiratory nitrate reductase, periplasmic (Ubiquinol), periplasmatic, no gene assigned.

Genes: ECOK1357_RS17715, ECOK1357_RS17710, ECOK1357_RS17720, ECOK1357_RS17915, ECOK1357_RS04445, ECOK1357_RS18095, ECOK1357_RS08785, ECOK1357_RS08770, ECOK1357_RS18090, ECOK1357_RS18705, ECOK1357_RS03700